Path2Models BMID000000142721: Biosynthesis of unsaturated fatty acids
Organism: Burkholderia pseudomallei 1026b
12 reactions and 18 genes.
The model assigns no subsystems; reactions are grouped by the KEGG pathway of their KEGG reaction, so a group may be only a fragment of its pathway. Arrows are two-way because the pipeline did not curate directions.

- H(+) + NADH(2-) + (2E)-Octadecenoyl-[acp] <=> Octadecanoyl-[acyl-carrier protein] + NAD(+) in the intracellular. R07765 (EC 1.3.1.93), encoded by BP1026B_I1187 or BP1026B_II0795.
- Oleoyl-[acyl-carrier protein] + 2 H2O + an oxidized electron acceptor <=> Octadecanoyl-[acyl-carrier protein] + AH2 + dioxygen in the intracellular. Acyl-[acyl-carrier-protein],hydrogen-donor:oxygen oxidoreductase (EC 1.14.19.2), encoded by BP1026B_I2629 or BP1026B_II2192 or BP1026B_II2195.
- 2 H(+) + 2 ferrocytochrome b5 + stearoyl-CoA(4-) + dioxygen <=> 2 ferricytochrome b5 + 2 H2O + oleoyl-CoA(4-) in the intracellular. steroyl-CoA,hydrogen-donor:oxygen oxidoreductase (EC 1.14.19.1), encoded by BP1026B_I2629 or BP1026B_II2192 or BP1026B_II2195.
- H2O + oleoyl-CoA(4-) <=> H(+) + CoA + oleate in the intracellular. Oleoyl-CoA hydrolase (EC 3.1.2.-, 3.1.2.2, 3.1.2.20), encoded by BP1026B_I1346.
- H2O + (2E)-Octadecenoyl-[acp] <=> 3-Hydroxyoctadecanoyl-[acp] in the intracellular. R07764 (EC 4.2.1.134), encoded by BP1026B_I1247.
- H(+) + 3-Oxostearoyl-[acp] + NADPH <=> 3-Hydroxyoctadecanoyl-[acp] + NADP(+) in the intracellular. R07763 (EC 1.1.1.100), encoded by BP1026B_I0876 or BP1026B_I2389 or BP1026B_I2520 or BP1026B_II0872 or BP1026B_II0950 or BP1026B_II1332.
- H(+) + 3-oxooctadecanoyl-CoA(4-) + NADPH <=> 3-hydroxyoctadecanoyl-CoA(4-) + NADP(+) in the intracellular. R07759 (EC 1.1.1.-, 1.1.1.211, 1.1.1.330), encoded by BP1026B_I0876 or BP1026B_I2389 or BP1026B_I2520 or BP1026B_II0872 or BP1026B_II0950 or BP1026B_II1332.
- CO(2) + 3-Oxostearoyl-[acp] + holo-[acyl-carrier protein] <=> carboxyacetyl-[acyl-carrier protein] + palmitoyl-[acyl-carrier protein] in the intracellular. R07762 (EC 2.3.1.179, 2.3.1.199, 2.3.1.41), encoded by BP1026B_I0880.
- H2O + (2E,6Z,9Z,12Z,15Z,18Z)-Tetracosahexa-2,6,9,12,15,18-enoyl-CoA <=> (6Z,9Z,12Z,15Z,18Z)-3-Hydroxytetracosapenta-6,9,12,15,18-enoyl-CoA in the intracellular. R07951 (EC 4.2.1.-), encoded by BP1026B_I0065.
- H2O + palmitoyl-CoA <=> H(+) + palmitate + CoA in the intracellular. Palmitoyl-CoA hydrolase (EC 3.1.2.2, 3.1.2.22), encoded by BP1026B_I2871 or BP1026B_I1346 or BP1026B_I0270 or BP1026B_I1846.
- H2O + stearoyl-CoA(4-) <=> H(+) + CoA + stearate in the intracellular. Stearoyl-CoA hydrolase (EC 3.1.2.2, 3.1.2.20), encoded by BP1026B_I1346.
- H2O + (2E,6Z,9Z,12Z,15Z,18Z,21Z)-Tetracosahepta-2,6,9,12,15,18,21-enoyl- CoA <=> (6Z,9Z,12Z,15Z,18Z,21Z)-3-Hydroxytetracosahexa-6,9,12,15,18,21- enoyl-CoA in the intracellular. R07935 (EC 4.2.1.-, 4.2.1.74), encoded by BP1026B_I0065.

Genes: BP1026B_I1187, BP1026B_II0795, BP1026B_I1247, BP1026B_I0880, BP1026B_I0876, BP1026B_I2389, BP1026B_I2520, BP1026B_II0872, BP1026B_II0950, BP1026B_II1332, BP1026B_I0065, BP1026B_I2871, BP1026B_I1346, BP1026B_I0270, BP1026B_I1846, BP1026B_I2629, BP1026B_II2192, BP1026B_II2195